Glycerophospholipid metabolism in Staphylococcus simulans ACS-120-V-Sch1 (part 2 of 2)
Subsystem of AGORA 1.03 Staphylococcus simulans ACS-120-V-Sch1, a genome-scale metabolic model of Staphylococcus simulans ACS-120-V-Sch1. It holds 169 reactions and 27 genes.

- CDP-1,2-diisotetradecanoylglycerol (12-methyl-tridecanoyl, iso-C14) + Glycerol 3-phosphate => CMP + H+ + Phosphatidylglycerophosphate (12-methyltridecanoyl, iso-C14) in the cytosol. isotetradecanoyl-CDPdiacylglycerolsn-glycerol-3-phosphate 3-phosphatidyltransferase, encoded by g.28050.CDS.1095.
- Glycerol 3-phosphate + H+ + fa3coa,Iso-C15:0 CoA Isopentadecanoyl-CoA => 1-isopentadecanoyl-sn-glycerol 3-phosphate (13-methyl-tetradecanoyl, iso-C15) + CoA in the cytosol. isopentadecanoyl-glycerol-3-phosphate O-acyltransferase, encoded by g.28050.CDS.1307 and g.28050.CDS.946.
- 1-isopentadecanoyl-sn-glycerol 3-phosphate (13-methyl-tetradecanoyl, iso-C15) + fa3coa,Iso-C15:0 CoA Isopentadecanoyl-CoA => CoA + H+ + 1,2-diisopentadecanoyl-sn-glycerol 3-phosphate (13-methyl-tetradecanoyl, iso-C15) in the cytosol. isopentadecanoyl-1-acylglycerol-3-phosphate O-acyltransferase, encoded by g.28050.CDS.1801.
- CTP + H+ + 1,2-diisopentadecanoyl-sn-glycerol 3-phosphate (13-methyl-tetradecanoyl, iso-C15) => CDP-1,2-diisopentadecanoylglycerol (13-methyl-tetradecanoyl, iso-C15) + Diphosphate in the cytosol. isopentadecanoyl-phosphatidate cytidylyltransferase, encoded by g.28050.CDS.1468.
- CDP-1,2-diisopentadecanoylglycerol (13-methyl-tetradecanoyl, iso-C15) + Glycerol 3-phosphate => CMP + H+ + Phosphatidylglycerophosphate (13-methyltetradecanoyl, iso-C15) in the cytosol. isopentadecanoyl-CDPdiacylglycerolsn-glycerol-3-phosphate 3-phosphatidyltransferase, encoded by g.28050.CDS.1095.
- Glycerol 3-phosphate + H+ + fa6coa,Iso-C16:0 CoA Isohexadecanoyl-CoA => 1-isohexadecanoyl-sn-glycerol 3-phosphate (14-methyl-pentadecanoyl, iso-C16) + CoA in the cytosol. isohexadecanoyl-glycerol-3-phosphate O-acyltransferase, encoded by g.28050.CDS.1307 and g.28050.CDS.946.
- 1-isohexadecanoyl-sn-glycerol 3-phosphate (14-methyl-pentadecanoyl, iso-C16) + fa6coa,Iso-C16:0 CoA Isohexadecanoyl-CoA => CoA + H+ + 1,2-diisohexadecanoyl-sn-glycerol 3-phosphate (14-methyl-pentadecanoyl, iso-C16) in the cytosol. isohexadecanoyl-1-acylglycerol-3-phosphate O-acyltransferase, encoded by g.28050.CDS.1801.
- CTP + H+ + 1,2-diisohexadecanoyl-sn-glycerol 3-phosphate (14-methyl-pentadecanoyl, iso-C16) => CDP-1,2-diisohexadecanoylglycerol (14-methyl-pentadecanoyl, iso-C16) + Diphosphate in the cytosol. isohexadecanoyl-phosphatidate cytidylyltransferase, encoded by g.28050.CDS.1468.
- CDP-1,2-diisohexadecanoylglycerol (14-methyl-pentadecanoyl, iso-C16) + Glycerol 3-phosphate => CMP + H+ + Phosphatidylglycerophosphate (14-methylpentadecanoyl, iso-C16) in the cytosol. isohexadecanoyl-CDPdiacylglycerolsn-glycerol-3-phosphate 3-phosphatidyltransferase, encoded by g.28050.CDS.1095.
- Glycerol 3-phosphate + fa11coa, Iso-C17:0 CoA Isoheptadecanoyl-CoA => 1-isoheptadecanoyl-sn-glycerol 3-phosphate (15-methyl-hexadecanoyl, iso-C17) + CoA in the cytosol. isoheptadecanoyl-glycerol-3-phosphate O-acyltransferase, encoded by g.28050.CDS.1307 and g.28050.CDS.946.
- 1-isoheptadecanoyl-sn-glycerol 3-phosphate (15-methyl-hexadecanoyl, iso-C17) + fa11coa, Iso-C17:0 CoA Isoheptadecanoyl-CoA => CoA + 1,2-diisoheptadecanoyl-sn-glycerol 3-phosphate (15-methyl-hexadecanoyl, iso-C17) in the cytosol. isoheptadecanoyl-1-acylglycerol-3-phosphate O-acyltransferase, encoded by g.28050.CDS.1801.
- CTP + H+ + 1,2-diisoheptadecanoyl-sn-glycerol 3-phosphate (15-methyl-hexadecanoyl, iso-C17) => CDP-1,2-diisoheptadecanoylglycerol (15-methyl-hexadecanoyl, iso-C17) + Diphosphate in the cytosol. isoheptadecanoyl-phosphatidate cytidylyltransferase, encoded by g.28050.CDS.1468.
- CDP-1,2-diisoheptadecanoylglycerol (15-methyl-hexadecanoyl, iso-C17) + Glycerol 3-phosphate => CMP + H+ + Phosphatidylglycerophosphate (15-methyl-hexadecanoyl, iso-C17) in the cytosol. isoheptadecanoyl-CDPdiacylglycerolsn-glycerol-3-phosphate 3-phosphatidyltransferase, encoded by g.28050.CDS.1095.
- H2O + Phosphatidylglycerophosphate (15-methyl-hexadecanoyl, iso-C17) => Phosphatidylglycerol (15-methyl-hexadecanoyl, iso-C17) + phosphate in the cytosol. isoheptadecanoyl-Phosphatidylglycerophosphate phosphohydrolase, encoded by unknown gene.
- CDP-1,2-diisoheptadecanoylglycerol (15-methyl-hexadecanoyl, iso-C17) + L-serine => CMP + H+ + Phosphatidylserine (15-methyl-hexadecanoyl, iso-C17) in the cytosol. isoheptadecanoyl-CDPdiacylglycerol-serine O-phosphatidyltransferase, encoded by unknown gene.
- H+ + Phosphatidylserine (15-methyl-hexadecanoyl, iso-C17) => CO2 + Phosphatidylethanolamine (15-methyl-hexadecanoyl, iso-C17) in the cytosol. isoheptadecanoyl-phosphatidylserine decarboxylase, encoded by unknown gene.
- H2O + 1,2-diisoheptadecanoyl-sn-glycerol 3-phosphate (15-methyl-hexadecanoyl, iso-C17) => 1,2-Diisoheptadecanoyl-sn-glycerol + phosphate in the cytosol. isoheptadecanoyl-phosphatidic acid phosphatase, no gene assigned.
- 1,2-Diisoheptadecanoyl-sn-glycerol + ATP => ADP + H+ + 1,2-diisoheptadecanoyl-sn-glycerol 3-phosphate (15-methyl-hexadecanoyl, iso-C17) in the cytosol. isoheptadecanoyl-Diacylglycerol kinase, encoded by g.28050.CDS.1732.
- CTP + Glycerol 3-phosphate + H+ => CDPglycerol + Diphosphate in the cytosol. glycerol-3-phosphate cytidylyltransferase (EC 2.7.7.39), encoded by g.28050.CDS.160 or g.28050.CDS.835 or g.28050.CDS.1810.
- Glycerol 3-phosphate + NAD+ <=> Dihydroxyacetone phosphate + H+ + NADH in the cytosol. Glycerol-3-Phosphate Dehydrogenase (NAD) (EC 1.1.1.8, 1.1.1.94), encoded by g.28050.CDS.1249 or g.28050.CDS.1249.
- Dihydroxyacetone phosphate + H2O => glycerone + phosphate in the cytosol. Alkaline Phosphatase (EC 3.1.3, 3.1.3.1, 3.1.3.2), encoded by g.28050.CDS.1258.
- Glycerol 3-phosphate + NADP+ <=> Dihydroxyacetone phosphate + H+ + NADPH in the cytosol. glycerol-3-phosphate dehydrogenase (NADP) (EC 1.1.1.94), encoded by g.28050.CDS.1249 or g.28050.CDS.1249.
- Glycerol 3-phosphate + Ubiquinone-8 => Dihydroxyacetone phosphate + Ubiquinol-8 in the cytosol. glycerol-3-phosphate dehydrogenase (ubiquinone-8), encoded by g.28050.CDS.1694.
- Glycerol 3-phosphate + Menaquinone 8 => Dihydroxyacetone phosphate + Menaquinol 8 in the cytosol. glycerol-3-phosphate dehydrogenase (menaquinone-8), encoded by g.28050.CDS.1694.
- 2-Demethylmenaquinone 8 + Glycerol 3-phosphate => 2-Demethylmenaquinol 8 + Dihydroxyacetone phosphate in the cytosol. glycerol-3-phosphate dehydrogenase (demethylmenaquinone-8) (EC 1.1.99.5), encoded by g.28050.CDS.1694.
- FAD + Glycerol 3-phosphate => Dihydroxyacetone phosphate + FADH2 in the cytosol. glycerol 3 phosphate dehydrogenase FAD irreversible, encoded by g.28050.CDS.1694.
- CDP-1,2-dioctadecanoylglycerol + L-serine => CMP + H+ + phosphatidylserine (dioctadecanoyl, n-C18:0) in the cytosol. Phosphatidylserine syntase (n-C18:0) (EC 2.7.8.8), no gene assigned.
- H+ + phosphatidylserine (dioctadecanoyl, n-C18:0) => CO2 + phosphatidylethanolamine (dioctadecanoyl, n-C18:0) in the cytosol. Phosphatidylserine decarboxylase (n-C18:0) (EC 4.1.1.65), no gene assigned.
- 1,2-Dianteisopentadecanoyl-sn-glycerol + UDPglucose <=> H+ + Monoglucosyl-1,2 dianteisopentadecanoylglycerol + UDP in the cytosol. anteisopentadecanoyl-UDP-glucosyltransferase (monoglucosyl), encoded by g.28050.CDS.195.
- Monoglucosyl-1,2 dianteisopentadecanoylglycerol + UDPglucose <=> Diglucosyl-1,2 dianteisopentadecanoylglycerol + H+ + UDP in the cytosol. anteisopentadecanoyl-UDP-glucosyltransferase (diglucosyl), encoded by g.28050.CDS.195.
- Acetyl-CoA + H2O + 2,3,4,5-Tetrahydrodipicolinate <=> N Acetyl L 2 amino 6 oxopimelate + CoA in the cytosol. apolipoprotein N acyl transferase, encoded by g.28050.CDS.1813.
- 1,2-Diacyl-sn-glycerol (didodecanoyl, n-C12:0) + ATP => ADP + H+ + 1,2-didodecanoyl-sn-glycerol 3-phosphate in the cytosol. diacylglycerol kinase (n-C12:0), encoded by g.28050.CDS.1732.
- 1,2-Diacyl-sn-glycerol (ditetradecanoyl, n-C14:0) + ATP => ADP + H+ + 1,2-ditetradecanoyl-sn-glycerol 3-phosphate in the cytosol. diacylglycerol kinase (n-C14:0), encoded by g.28050.CDS.1732.
- 1,2-Diacyl-sn-glycerol (ditetradec-7-enoyl, n-C14:1) + ATP => ADP + H+ + 1,2-ditetradec-7-enoyl-sn-glycerol 3-phosphate in the cytosol. diacylglycerol kinase (n-C14:1), encoded by g.28050.CDS.1732.
- 1,2-Diacyl-sn-glycerol (dihexadecanoyl, n-C16:0) + ATP => ADP + H+ + 1,2-dihexadecanoyl-sn-glycerol 3-phosphate in the cytosol. diacylglycerol kinase (n-C16:0) (EC 2.7.1.107), encoded by g.28050.CDS.1732.
- 1,2-Diacyl-sn-glycerol (dihexadec-9-enoyl, n-C16:1) + ATP => ADP + H+ + 1,2-dihexadec-9-enoyl-sn-glycerol 3-phosphate in the cytosol. diacylglycerol kinase (n-C16:1), encoded by g.28050.CDS.1732.
- 1,2-Diacyl-sn-glycerol (dioctadecanoyl, n-C18:0) + ATP => ADP + H+ + 1,2-dioctadecanoyl-sn-glycerol 3-phosphate in the cytosol. diacylglycerol kinase (n-C18:0), encoded by g.28050.CDS.1732.
- 1,2-Diacyl-sn-glycerol (dioctadec-11-enoyl, n-C18:1) + ATP => ADP + H+ + 1,2-dioctadec-11-enoyl-sn-glycerol 3-phosphate in the cytosol. diacylglycerol kinase (n-C18:1), encoded by g.28050.CDS.1732.
- sn-Glycero-3-phosphocholine + H2O => Choline + Glycerol 3-phosphate + H+ in the cytosol. Glycerophosphodiester Phosphodiesterase (Glycerophosphocholine) (EC 3.1.4.2, 3.1.4.46), encoded by (g.28050.CDS.1843 or g.28050.CDS.1654 or g.28050.CDS.1410) or g.28050.CDS.1530.
- ATP + Choline => ADP + choline phosphate(1-) + H+ in the cytosol. Choline Kinase (EC 2.7.1.32), encoded by g.28050.CDS.1830.
- 1,2-Dianteisopentadecanoyl-sn-glycerol + ATP => ADP + H+ + 1,2-dianteisopentadecanoyl-sn-glycerol 3-phosphate (12-methyl-tetradecanoyl, anteiso-C15) in the cytosol. anteisopentadecanoyl-Diacylglycerol kinase, encoded by g.28050.CDS.1732.
- 1,2-Diisohexadecanoyl-sn-glycerol + ATP => ADP + H+ + 1,2-diisohexadecanoyl-sn-glycerol 3-phosphate (14-methyl-pentadecanoyl, iso-C16) in the cytosol. isohexadecanoyl-Diacylglycerol kinase, encoded by g.28050.CDS.1732.
- 1,2-Diisopentadecanoyl-sn-glycerol + ATP => ADP + H+ + 1,2-diisopentadecanoyl-sn-glycerol 3-phosphate (13-methyl-tetradecanoyl, iso-C15) in the cytosol. isopentadecanoyl-Diacylglycerol kinase, encoded by g.28050.CDS.1732.
- 1,2-Diisotetradecanoyl-sn-glycerol + ATP => ADP + H+ + 1,2-diisotetradecanoyl-sn-glycerol 3-phosphate (12-methyl-tridecanoyl, iso-C14) in the cytosol. isotetradecanoyl-Diacylglycerol kinase, encoded by g.28050.CDS.1732.
- 1-Acyl-sn-glycero-3-phosphoethanolamine (n-C12:0) + H2O => laurate + sn-Glycero-3-phosphoethanolamine + H+ in the cytosol. Lysophospholipase L1 (2-acylglycerophosphoethanolamine, n-C12:0), encoded by g.28050.CDS.1856 or g.28050.CDS.846 or g.28050.CDS.1898.
- sn-Glycero-3-phosphoethanolamine + H2O => Ethanolamine + Glycerol 3-phosphate + H+ in the cytosol. Glycerophosphodiester phosphodiesterase (Glycerophosphoethanolamine) (EC 3.1.4.2, 3.1.4.46), encoded by (g.28050.CDS.1843 or g.28050.CDS.1410 or g.28050.CDS.1654) or g.28050.CDS.1530.
- 1-Acyl-sn-glycero-3-phosphoethanolamine (n-C14:0) + H2O => sn-Glycero-3-phosphoethanolamine + H+ + tetradecanoate (n-C14:0) in the cytosol. Lysophospholipase L1 (2-acylglycerophosphoethanolamine, n-C14:0), encoded by g.28050.CDS.846 or g.28050.CDS.1856 or g.28050.CDS.1898.
- 1-Acyl-sn-glycero-3-phosphoethanolamine (n-C14:1) + H2O => sn-Glycero-3-phosphoethanolamine + H+ + tetradecenoate (n-C14:1) in the cytosol. Lysophospholipase L1 (2-acylglycerophosphoethanolamine, n-C14:1), encoded by g.28050.CDS.1898 or g.28050.CDS.1856 or g.28050.CDS.846.
- 1-Acyl-sn-glycero-3-phosphoethanolamine (n-C16:0) + H2O => sn-Glycero-3-phosphoethanolamine + H+ + Hexadecanoate (n-C16:0) in the cytosol. Lysophospholipase L1 (2-acylglycerophosphoethanolamine, n-C16:0), encoded by g.28050.CDS.1898 or g.28050.CDS.1856 or g.28050.CDS.846.
- 1-Acyl-sn-glycero-3-phosphoethanolamine (n-C16:1) + H2O => sn-Glycero-3-phosphoethanolamine + H+ + Hexadecenoate (n-C16:1) in the cytosol. Lysophospholipase L1 (2-acylglycerophosphoethanolamine, n-C16:1), encoded by g.28050.CDS.1898 or g.28050.CDS.846 or g.28050.CDS.1856.
- 1-Acyl-sn-glycero-3-phosphoethanolamine (n-C18:0) + H2O => sn-Glycero-3-phosphoethanolamine + H+ + octadecanoate (n-C18:0) in the cytosol. Lysophospholipase L1 (2-acylglycerophosphoethanolamine, n-C18:0), encoded by g.28050.CDS.1856 or g.28050.CDS.846 or g.28050.CDS.1898.
- 1-Acyl-sn-glycero-3-phosphoethanolamine (n-C18:1) + H2O => sn-Glycero-3-phosphoethanolamine + H+ + octadecenoate (n-C18:1) in the cytosol. Lysophospholipase L1 (2-acylglycerophosphoethanolamine, n-C18:1), encoded by g.28050.CDS.1898 or g.28050.CDS.846 or g.28050.CDS.1856.
- 1-Acyl-sn-glycero-3-phosphoglycerol (n-C12:0) + H2O => laurate + Glycerophosphoglycerol + H+ in the cytosol. Lysophospholipase L1 (2-acylglycerophosphoglycerol, n-C12:0), encoded by g.28050.CDS.1898 or g.28050.CDS.1856 or g.28050.CDS.846.
- Glycerophosphoglycerol + H2O => Glycerol 3-phosphate + Glycerol + H+ in the cytosol. Glycerophosphodiester phosphodiesterase (Glycerophosphoglycerol) (EC 3.1.4.46), encoded by (g.28050.CDS.1843 or g.28050.CDS.1410 or g.28050.CDS.1654) or g.28050.CDS.1530.
- 1-Acyl-sn-glycero-3-phosphoglycerol (n-C14:0) + H2O => Glycerophosphoglycerol + H+ + tetradecanoate (n-C14:0) in the cytosol. Lysophospholipase L1 (2-acylglycerophosphoglycerol, n-C14:0), encoded by g.28050.CDS.1898 or g.28050.CDS.846 or g.28050.CDS.1856.
- 1-Acyl-sn-glycero-3-phosphoglycerol (n-C14:1) + H2O => Glycerophosphoglycerol + H+ + tetradecenoate (n-C14:1) in the cytosol. Lysophospholipase L1 (2-acylglycerophosphoglycerol, n-C14:1), encoded by g.28050.CDS.1898 or g.28050.CDS.846 or g.28050.CDS.1856.
- 1-Acyl-sn-glycero-3-phosphoglycerol (n-C16:0) + H2O => Glycerophosphoglycerol + H+ + Hexadecanoate (n-C16:0) in the cytosol. Lysophospholipase L1 (2-acylglycerophosphoglycerol, n-C16:0), encoded by g.28050.CDS.1898 or g.28050.CDS.1856 or g.28050.CDS.846.
- 1-Acyl-sn-glycero-3-phosphoglycerol (n-C16:1) + H2O => Glycerophosphoglycerol + H+ + Hexadecenoate (n-C16:1) in the cytosol. Lysophospholipase L1 (2-acylglycerophosphoglycerol, n-C16:1), encoded by g.28050.CDS.1898 or g.28050.CDS.1856 or g.28050.CDS.846.
- 1-Acyl-sn-glycero-3-phosphoglycerol (n-C18:0) + H2O => Glycerophosphoglycerol + H+ + octadecanoate (n-C18:0) in the cytosol. Lysophospholipase L1 (2-acylglycerophosphoglycerol, n-C18:0), encoded by g.28050.CDS.1898 or g.28050.CDS.846 or g.28050.CDS.1856.
- 1-Acyl-sn-glycero-3-phosphoglycerol (n-C18:1) + H2O => Glycerophosphoglycerol + H+ + octadecenoate (n-C18:1) in the cytosol. Lysophospholipase L1 (2-acylglycerophosphoglycerol, n-C18:1), encoded by g.28050.CDS.1856 or g.28050.CDS.846 or g.28050.CDS.1898.
- 2-dodecanoyl-sn-glycerol 3-phosphate + H2O => laurate + Glycerol 3-phosphate + 2 H+ in the cytosol. Lysophospholipase L2 (2-acylglycerophosphotidate, n-C12:0) (EC 3.1.1.5), encoded by g.28050.CDS.1856 or g.28050.CDS.846 or g.28050.CDS.1898.
- 2-tetradecanoyl-sn-glycerol 3-phosphate + H2O => Glycerol 3-phosphate + 2 H+ + tetradecanoate (n-C14:0) in the cytosol. Lysophospholipase L2 (2-acylglycerophosphotidate, n-C14:0) (EC 3.1.1.5), encoded by g.28050.CDS.1856 or g.28050.CDS.846 or g.28050.CDS.1898.
- 2-tetradec-7-enoyl-sn-glycerol 3-phosphate + H2O => Glycerol 3-phosphate + 2 H+ + tetradecenoate (n-C14:1) in the cytosol. Lysophospholipase L2 (2-acylglycerophosphotidate, n-C14:1) (EC 3.1.1.5), encoded by g.28050.CDS.846 or g.28050.CDS.1856 or g.28050.CDS.1898.
- 2-hexadecanoyl-sn-glycerol 3-phosphate + H2O => Glycerol 3-phosphate + 2 H+ + Hexadecanoate (n-C16:0) in the cytosol. Lysophospholipase L2 (2-acylglycerophosphotidate, n-C16:0) (EC 3.1.1.5), encoded by g.28050.CDS.846 or g.28050.CDS.1856 or g.28050.CDS.1898.
- 2-hexadec-9-enoyl-sn-glycerol 3-phosphate + H2O => Glycerol 3-phosphate + 2 H+ + Hexadecenoate (n-C16:1) in the cytosol. Lysophospholipase L2 (2-acylglycerophosphotidate, n-C16:1), encoded by g.28050.CDS.1898 or g.28050.CDS.1856 or g.28050.CDS.846.
- 2-octadecanoyl-sn-glycerol 3-phosphate + H2O => Glycerol 3-phosphate + 2 H+ + octadecanoate (n-C18:0) in the cytosol. Lysophospholipase L2 (2-acylglycerophosphotidate, n-C18:0) (EC 3.1.1.5), encoded by g.28050.CDS.1898 or g.28050.CDS.1856 or g.28050.CDS.846.
- 2-octadec-11-enoyl-sn-glycerol 3-phosphate + H2O => Glycerol 3-phosphate + 2 H+ + octadecenoate (n-C18:1) in the cytosol. Lysophospholipase L2 (2-acylglycerophosphotidate, n-C18:1), encoded by g.28050.CDS.1898 or g.28050.CDS.846 or g.28050.CDS.1856.
- 2-Acyl-sn-glycero-3-phosphoethanolamine (n-C12:0) + H2O => laurate + sn-Glycero-3-phosphoethanolamine + H+ in the cytosol. Lysophospholipase L2 (2-acylglycerophosphoethanolamine, n-C12:0), encoded by g.28050.CDS.1898 or g.28050.CDS.846 or g.28050.CDS.1856.
- 2-Acyl-sn-glycero-3-phosphoethanolamine (n-C14:0) + H2O => sn-Glycero-3-phosphoethanolamine + H+ + tetradecanoate (n-C14:0) in the cytosol. Lysophospholipase L2 (2-acylglycerophosphoethanolamine, n-C14:0), encoded by g.28050.CDS.1898 or g.28050.CDS.846 or g.28050.CDS.1856.
- 2-Acyl-sn-glycero-3-phosphoethanolamine (n-C14:1) + H2O => sn-Glycero-3-phosphoethanolamine + H+ + tetradecenoate (n-C14:1) in the cytosol. Lysophospholipase L2 (2-acylglycerophosphoethanolamine, n-C14:1), encoded by g.28050.CDS.1856 or g.28050.CDS.846 or g.28050.CDS.1898.
- 2-Acyl-sn-glycero-3-phosphoethanolamine (n-C16:0) + H2O => sn-Glycero-3-phosphoethanolamine + H+ + Hexadecanoate (n-C16:0) in the cytosol. Lysophospholipase L2 (2-acylglycerophosphoethanolamine, n-C16:0) (EC 3.1.1.5), encoded by g.28050.CDS.846 or g.28050.CDS.1856 or g.28050.CDS.1898.
- 2-Acyl-sn-glycero-3-phosphoethanolamine (n-C16:1) + H2O => sn-Glycero-3-phosphoethanolamine + H+ + Hexadecenoate (n-C16:1) in the cytosol. Lysophospholipase L2 (2-acylglycerophosphoethanolamine, n-C16:1), encoded by g.28050.CDS.1898 or g.28050.CDS.1856 or g.28050.CDS.846.
- 2-Acyl-sn-glycero-3-phosphoethanolamine (n-C18:0) + H2O => sn-Glycero-3-phosphoethanolamine + H+ + octadecanoate (n-C18:0) in the cytosol. Lysophospholipase L2 (2-acylglycerophosphoethanolamine, n-C18:0) (EC 3.1.1.5), encoded by g.28050.CDS.1898 or g.28050.CDS.1856 or g.28050.CDS.846.
- 2-Acyl-sn-glycero-3-phosphoethanolamine (n-C18:1) + H2O => sn-Glycero-3-phosphoethanolamine + H+ + octadecenoate (n-C18:1) in the cytosol. Lysophospholipase L2 (2-acylglycerophosphoethanolamine, n-C18:1), encoded by g.28050.CDS.1856 or g.28050.CDS.846 or g.28050.CDS.1898.
- 2-Acyl-sn-glycero-3-phosphoglycerol (n-C12:0) + H2O => laurate + Glycerophosphoglycerol + H+ in the cytosol. Lysophospholipase L2 (2-acylglycerophosphoglycerol, n-C12:0), encoded by g.28050.CDS.1898 or g.28050.CDS.846 or g.28050.CDS.1856.
- 2-Acyl-sn-glycero-3-phosphoglycerol (n-C14:0) + H2O => Glycerophosphoglycerol + H+ + tetradecanoate (n-C14:0) in the cytosol. Lysophospholipase L2 (2-acylglycerophosphoglycerol, n-C14:0), encoded by g.28050.CDS.1856 or g.28050.CDS.846 or g.28050.CDS.1898.
- 2-Acyl-sn-glycero-3-phosphoglycerol (n-C14:1) + H2O => Glycerophosphoglycerol + H+ + tetradecenoate (n-C14:1) in the cytosol. Lysophospholipase L2 (2-acylglycerophosphoglycerol, n-C14:1), encoded by g.28050.CDS.1856 or g.28050.CDS.846 or g.28050.CDS.1898.
- 2-Acyl-sn-glycero-3-phosphoglycerol (n-C16:0) + H2O => Glycerophosphoglycerol + H+ + Hexadecanoate (n-C16:0) in the cytosol. Lysophospholipase L2 (2-acylglycerophosphoglycerol, n-C16:0), encoded by g.28050.CDS.846 or g.28050.CDS.1856 or g.28050.CDS.1898.
- 2-Acyl-sn-glycero-3-phosphoglycerol (n-C16:1) + H2O => Glycerophosphoglycerol + H+ + Hexadecenoate (n-C16:1) in the cytosol. Lysophospholipase L2 (2-acylglycerophosphoglycerol, n-C16:1), encoded by g.28050.CDS.1898 or g.28050.CDS.846 or g.28050.CDS.1856.
- 2-Acyl-sn-glycero-3-phosphoglycerol (n-C18:0) + H2O => Glycerophosphoglycerol + H+ + octadecanoate (n-C18:0) in the cytosol. Lysophospholipase L2 (2-acylglycerophosphoglycerol, n-C18:0), encoded by g.28050.CDS.1898 or g.28050.CDS.846 or g.28050.CDS.1856.
- 2-Acyl-sn-glycero-3-phosphoglycerol (n-C18:1) + H2O => Glycerophosphoglycerol + H+ + octadecenoate (n-C18:1) in the cytosol. Lysophospholipase L2 (2-acylglycerophosphoglycerol, n-C18:1), encoded by g.28050.CDS.846 or g.28050.CDS.1856 or g.28050.CDS.1898.
- CTP + O-phosphonatoethanaminium(1-) + H+ => CDP-ethanolamine(1-) + Diphosphate in the cytosol. Phosphoethanolamine Cytidyltransferase (EC 2.7.7.14), encoded by g.28050.CDS.1337.